Tyrosine metabolism in Vibrio cholerae serotype O1 (strain ATCC 39541 / Ogawa 395 / O395)
Subsystem of Path2Models BMID000000141878, a genome-scale metabolic model of Vibrio cholerae serotype O1 (strain ATCC 39541 / Ogawa 395 / O395). It holds 14 reactions and 19 genes.
The model assigns no subsystems; reactions are grouped by the KEGG pathway of their KEGG reaction, so a group may be only a fragment of its pathway. Arrows are two-way because the pipeline did not curate directions.

- 2 H(+) + succinate(2-) + NADPH ⇌ 4-oxobutanoate + H2O + NADP(+) in the intracellular. Succinate-semialdehyde:NADP+ oxidoreductase (EC 1.2.1.16, 1.2.1.79), encoded by VC0395_A1344 or MetaCyc_GI4W_1433_MONOMER.
- 2 H(+) + NADH(2-) + succinate(2-) ⇌ 4-oxobutanoate + H2O + NAD(+) in the intracellular. Succinate-semialdehyde:NAD+ oxidoreductase (EC 1.2.1.16, 1.2.1.24), encoded by VC0395_A1344.
- 3,4-dihydroxyphenylethyleneglycol + NAD(+) ⇌ H(+) + NADH(2-) + 3,4-dihydroxymandelaldehyde in the intracellular. 3,4-dihydroxyphenylethyleneglycol:NAD+ oxidoreductase (EC 1.1.1.1), encoded by VC0395_A1619.
- H(+) + H(+) + NADH(2-) + 3,4-dihydroxymandelate ⇌ 3,4-dihydroxymandelaldehyde + H2O + NAD(+) in the intracellular. 3,4-Dihydroxymandelaldehyde:NAD+ oxidoreductase (EC 1.2.1.3, 1.2.1.5), encoded by MetaCyc_GI4W_444_MONOMER or MetaCyc_GI4W_1501_MONOMER or MetaCyc_GI4W_3040_MONOMER.
- 2 H(+) + NADH(2-) + (3,4-dihydroxyphenyl)acetate ⇌ 3,4-dihydroxyphenylacetaldehyde + H2O + NAD(+) in the intracellular. 3,4-Dihydroxyphenylacetaldehyde:NAD+ oxidoreductase (EC 1.2.1.29, 1.2.1.3, 1.2.1.5), encoded by MetaCyc_GI4W_444_MONOMER or MetaCyc_GI4W_1501_MONOMER or MetaCyc_GI4W_3040_MONOMER.
- 2 H(+) + NADH(2-) + vanillylmandelate ⇌ 3-methoxy-4-hydroxyphenylglycolaldehyde + H2O + NAD(+) in the intracellular. 3-Methoxy-4-hydroxyphenylglycolaldehyde:NAD+ oxidoreductase (EC 1.2.1.3, 1.2.1.5), encoded by MetaCyc_GI4W_444_MONOMER or MetaCyc_GI4W_1501_MONOMER or MetaCyc_GI4W_3040_MONOMER.
- 4-maleylacetoacetate ⇌ 4-fumarylacetoacetate(2-) in the intracellular. 4-Maleylacetoacetate cis-trans-isomerase (EC 5.2.1.2), encoded by VC0395_A0964 or MetaCyc_GI4W_1053_MONOMER.
- H2O + 4-fumarylacetoacetate(2-) ⇌ H(+) + acetoacetate + fumarate(2-) in the intracellular. 4-fumarylacetoacetate fumarylhydrolase (EC 3.7.1.2), encoded by VC0395_A0962.
- H(+) + 4-maleylacetoacetate ⇌ homogentisate + dioxygen in the intracellular. Homogentisate:oxygen 1,2-oxidoreductase (decyclizing) (EC 1.13.11.5), encoded by VC0395_A0961 or MetaCyc_GI4W_1051_MONOMER.
- CO(2) + homogentisate ⇌ 3-(4-hydroxyphenyl)pyruvate + dioxygen in the intracellular. 4-Hydroxyphenylpyruvate:oxygen oxidoreductase (hydroxylating,decarboxylating) (EC 1.13.11.27), encoded by VC0395_A0960 or MetaCyc_GI4W_1050_MONOMER.
- 2-oxoglutarate + L-tyrosine zwitterion ⇌ 3-(4-hydroxyphenyl)pyruvate + L-glutamate in the intracellular. L-tyrosine:2-oxoglutarate aminotransferase (EC 2.6.1.1, 2.6.1.5, 2.6.1.57, 2.6.1.9), encoded by VC0395_0447 or VC0395_A0704 or VC0395_A0911 or MetaCyc_GI4W_1001_MONOMER or MetaCyc_GI4W_3312_MONOMER.
- H(+) + H2O + dioxygen + L-tyrosine zwitterion ⇌ H(+) + NH4(+) + 3-(4-hydroxyphenyl)pyruvate + hydrogen peroxide in the intracellular. L-Tyrosine:oxygen oxidoreductase (deaminating) (EC 1.4.3.2), encoded by VC0395_0447 or VC0395_A0704 or VC0395_A0911.
- pyruvate + L-tyrosine zwitterion ⇌ 3-(4-hydroxyphenyl)pyruvate + L-alanine zwitterion in the intracellular. L-tyrosine:pyruvate aminotransferase (EC 2.6.1.58), encoded by VC0395_0447 or VC0395_A0704 or VC0395_A0911.
- (3E)-5-oxopent-3-ene-1,2,5-tricarboxylate ⇌ 5-Carboxy-2-oxohept-3-enedioate in the intracellular. 5-Carboxymethyl-2-hydroxymuconate delta2,delta4-2-oxo,delta3-isomerase (EC 5.3.3.10), encoded by VC0395_A2242.